One subsystem of C_acetobutylicum (DriesClose/Validation-PaRMMoSaHN), a genome-scale metabolic model of an organism or community that the file does not name: 3 reactions and 2 genes.

- H2O + NAD + AIR -> 4 H+ + NADH + 2 Formate + 4-Amino-5-phosphomethyl-2-methylpyrimidine in the cytosol. 4-amino-2-methyl-5-phosphomethylpyrimidine synthetase (EC 4.1.99.17), encoded by BCPNCO_15395.
- H+ + ATP + 4-Amino-5-phosphomethyl-2-methylpyrimidine <-> ADP + 4-Amino-2-methyl-5-diphosphomethylpyrimidine in the cytosol. ATP:4-amino-2-methyl-5-phosphomethylpyrimidine phosphotransferase (EC 2.7.4.7), encoded by BCPNCO_15800.
- S-Adenosyl-L-methionine + AIR -> 2 H+ + L-Methionine + Formate + 4-Amino-5-phosphomethyl-2-methylpyrimidine + 5'-Deoxyadenosine + CO in the cytosol. thiC (gene name) (EC 4.1.99.17), encoded by BCPNCO_15395.

Genes: BCPNCO_15800, BCPNCO_15395

Subsystem: 4-amino-2-methyl-5-diphosphomethylpyrimidine biosynthesis